A KEGG organism pathway
Organism: Moraxella sp. K02 (Prokaryotes > Bacteria > other Gammaproteobacteria > Moraxella)
Projected from a reference pathway through KEGG orthologs, so not all of it need apply to this organism.
Only part of this genome's gene assignments is listed here.

[Reaction sequence 1 (genes listed for only part of it)]
Step 1: 5-Phospho-alpha-D-ribose 1-diphosphate + L-Glutamine => 5-Phosphoribosylamine. 5-Phosphoribosylamine + Diphosphate + L-Glutamate <=> L-Glutamine + 5-Phospho-alpha-D-ribose 1-diphosphate + H2O (R01072, EC 2.4.2.14). Catalysed by amidophosphoribosyltransferase: purF (MOXK02_10140).
Step 2: 5-Phosphoribosylamine => 5'-Phosphoribosylglycinamide. ATP + 5-Phosphoribosylamine + Glycine <=> ADP + Orthophosphate + 5'-Phosphoribosylglycinamide (R04144, EC 6.3.4.13). Catalysed by phosphoribosylamine---glycine ligase: purD (MOXK02_09730).
Step 3: 5'-Phosphoribosylglycinamide => 5'-Phosphoribosyl-N-formylglycinamide. 10-Formyltetrahydrofolate + 5'-Phosphoribosylglycinamide <=> Tetrahydrofolate + 5'-Phosphoribosyl-N-formylglycinamide (R04325, EC 2.1.2.2). Catalysed by phosphoribosylglycinamide formyltransferase 1: purN (MOXK02_16070).
Step 4: 5'-Phosphoribosyl-N-formylglycinamide => 2-(Formamido)-N1-(5'-phosphoribosyl)acetamidine. ATP + 5'-Phosphoribosyl-N-formylglycinamide + L-Glutamine + H2O <=> ADP + Orthophosphate + 2-(Formamido)-N1-(5'-phosphoribosyl)acetamidine + L-Glutamate (R04463, EC 6.3.5.3). Catalysed by phosphoribosylformylglycinamidine synthase: purL (MOXK02_01540).
Step 5: 2-(Formamido)-N1-(5'-phosphoribosyl)acetamidine => Aminoimidazole ribotide. ATP + 2-(Formamido)-N1-(5'-phosphoribosyl)acetamidine <=> ADP + Orthophosphate + Aminoimidazole ribotide (R04208, EC 6.3.3.1). Catalysed by phosphoribosylformylglycinamidine cyclo-ligase: purM (MOXK02_16060).
Step 6: Aminoimidazole ribotide => 5-Carboxyamino-1-(5-phospho-D-ribosyl)imidazole. Reaction R07404.
Step 7: 5-Carboxyamino-1-(5-phospho-D-ribosyl)imidazole <=> 1-(5-Phospho-D-ribosyl)-5-amino-4-imidazolecarboxylate (R07405, EC 5.4.99.18). Catalysed by 5-(carboxyamino)imidazole ribonucleotide mutase: purE (MOXK02_03620).
Step 8: 1-(5-Phospho-D-ribosyl)-5-amino-4-imidazolecarboxylate <=> 1-(5'-Phosphoribosyl)-5-amino-4-(N-succinocarboxamide)-imidazole. Reaction R04591.
Step 9: 1-(5'-Phosphoribosyl)-5-amino-4-(N-succinocarboxamide)-imidazole <=> 1-(5'-Phosphoribosyl)-5-amino-4-imidazolecarboxamide. 1-(5'-Phosphoribosyl)-5-amino-4-(N-succinocarboxamide)-imidazole <=> Fumarate + 1-(5'-Phosphoribosyl)-5-amino-4-imidazolecarboxamide (R04559, EC 4.3.2.2). Catalysed by adenylosuccinate lyase: purB (MOXK02_12630).
Step 10: 1-(5'-Phosphoribosyl)-5-amino-4-imidazolecarboxamide => 1-(5'-Phosphoribosyl)-5-formamido-4-imidazolecarboxamide. 10-Formyltetrahydrofolate + 1-(5'-Phosphoribosyl)-5-amino-4-imidazolecarboxamide <=> Tetrahydrofolate + 1-(5'-Phosphoribosyl)-5-formamido-4-imidazolecarboxamide (R04560, EC 2.1.2.3). Catalysed by phosphoribosylaminoimidazolecarboxamide formyltransferase / IMP cyclohydrolase: purH (MOXK02_08730).
Step 11: 1-(5'-Phosphoribosyl)-5-formamido-4-imidazolecarboxamide <=> IMP. IMP + H2O <=> 1-(5'-Phosphoribosyl)-5-formamido-4-imidazolecarboxamide (R01127, EC 3.5.4.10). Catalysed by phosphoribosylaminoimidazolecarboxamide formyltransferase / IMP cyclohydrolase: purH.

[Reaction sequence 2]
Step 1: IMP => Xanthosine 5'-phosphate. IMP + NAD+ + H2O <=> Xanthosine 5'-phosphate + NADH + H+ (R01130, EC 1.1.1.205). Catalysed by IMP dehydrogenase: guaB (MOXK02_09570).
Step 2: Xanthosine 5'-phosphate => GMP. ATP + Xanthosine 5'-phosphate + Ammonia <=> AMP + Diphosphate + GMP (R01230, EC 6.3.5.2). Catalysed by GMP synthase (glutamine-hydrolysing): guaA (MOXK02_00070). Alternatively: ATP + Xanthosine 5'-phosphate + L-Glutamine + H2O <=> AMP + Diphosphate + GMP + L-Glutamate (R01231, EC 6.3.5.2). Catalysed by GMP synthase (glutamine-hydrolysing): guaA.
Step 3: GMP <=> GDP. ATP + GMP <=> ADP + GDP (R00332, EC 2.7.4.8). Catalysed by guanylate kinase: gmk (MOXK02_07770).
Step 4: GDP <=> GTP. ATP + GDP <=> ADP + GTP (R00330, EC 2.7.4.6). Catalysed by nucleoside-diphosphate kinase: ndk (MOXK02_04770).

[Reaction sequence 3]
Step 1: ADP => dADP. dADP + Thioredoxin disulfide + H2O <=> Thioredoxin + ADP (R02017, EC 1.17.4.1). Catalysed by ribonucleoside-diphosphate reductase alpha chain: nrdA (MOXK02_13130); ribonucleoside-diphosphate reductase beta chain: nrdB (MOXK02_12820).
Step 2: dADP <=> dATP. ATP + dADP <=> ADP + dATP (R01137, EC 2.7.4.6). Catalysed by nucleoside-diphosphate kinase: ndk.
Step 3: New starting compound: GDP => dGDP. dGDP + Thioredoxin disulfide + H2O <=> GDP + Thioredoxin (R02019, EC 1.17.4.1). Catalysed by ribonucleoside-diphosphate reductase alpha chain: nrdA; ribonucleoside-diphosphate reductase beta chain: nrdB.
Step 4: dGDP <=> dGTP. ATP + dGDP <=> ADP + dGTP (R01857, EC 2.7.4.6). Catalysed by nucleoside-diphosphate kinase: ndk.
Step 5: New starting compound: CDP => dCDP. dCDP + Thioredoxin disulfide + H2O <=> Thioredoxin + CDP (R02024, EC 1.17.4.1). Catalysed by ribonucleoside-diphosphate reductase alpha chain: nrdA; ribonucleoside-diphosphate reductase beta chain: nrdB.
Step 6: dCDP => dCTP. ATP + dCDP <=> ADP + dCTP (R02326, EC 2.7.4.6). Catalysed by nucleoside-diphosphate kinase: ndk.
Step 7: New starting compound: UDP => dUDP. dUDP + Thioredoxin disulfide + H2O <=> Thioredoxin + UDP (R02018, EC 1.17.4.1). Catalysed by ribonucleoside-diphosphate reductase alpha chain: nrdA; ribonucleoside-diphosphate reductase beta chain: nrdB.
Step 8: dUDP => dUTP. ATP + dUDP <=> ADP + dUTP (R02331, EC 2.7.4.6). Catalysed by nucleoside-diphosphate kinase: ndk.

[Reaction sequence 4 (genes listed for only part of it)]
Step 1: Xanthine => Urate. Reaction R02103 or R02107.
Step 2: Urate => 5-Hydroxyisourate. Urate + NADH + H+ + Oxygen <=> 5-Hydroxyisourate + NAD+ + H2O (R09514, EC 1.14.13.113). Catalysed by FAD-dependent urate hydroxylase: hpxO (MOXK02_24160).
Step 3: 5-Hydroxyisourate => 5-Hydroxy-2-oxo-4-ureido-2,5-dihydro-1H-imidazole-5-carboxylate. 5-Hydroxyisourate + H2O <=> 5-Hydroxy-2-oxo-4-ureido-2,5-dihydro-1H-imidazole-5-carboxylate (R06601, EC 3.5.2.17). Catalysed by 5-hydroxyisourate hydrolase: uraH (MOXK02_24140).
Step 4: 5-Hydroxy-2-oxo-4-ureido-2,5-dihydro-1H-imidazole-5-carboxylate => (S)-Allantoin. Reaction R06604.
Step 5: (S)-Allantoin <=> Allantoate. (S)-Allantoin + H2O <=> Allantoate (R02425, EC 3.5.2.5). Catalysed by allantoinase: puuE (MOXK02_24080).
Step 6: Allantoate <=> Urea. Allantoate + H2O <=> (S)-Ureidoglycolate + Urea (R02422, EC 3.5.3.4). Catalysed by allantoicase: alc (MOXK02_24090).

[Reaction sequence 5 (genes listed for only part of it)]
Step 1: IMP => N6-(1,2-Dicarboxyethyl)-AMP. Reaction R01135.
Step 2: N6-(1,2-Dicarboxyethyl)-AMP => AMP. N6-(1,2-Dicarboxyethyl)-AMP <=> Fumarate + AMP (R01083, EC 4.3.2.2). Catalysed by adenylosuccinate lyase: purB.
Step 3: AMP <=> ADP. ATP + AMP <=> 2 ADP (R00127, EC 2.7.4.3). Catalysed by adenylate kinase: adk (MOXK02_12240).
Step 4: ADP <=> ATP. ATP + NDP <=> ADP + Nucleoside triphosphate (R00331, EC 2.7.4.6). Catalysed by nucleoside-diphosphate kinase: ndk.

[Further reactions]
  Adenosine => Inosine. Adenosine + H2O <=> Inosine + Ammonia (R01560, EC 3.5.4.4). Catalysed by purine-nucleoside/S-methyl-5'-thioadenosine phosphorylase / adenosine deaminase: pgeF (MOXK02_09790).
  Inosine <=> Hypoxanthine. Inosine + Orthophosphate <=> Hypoxanthine + alpha-D-Ribose 1-phosphate (R01863, EC 2.4.2.1). Catalysed by purine-nucleoside/S-methyl-5'-thioadenosine phosphorylase / adenosine deaminase: pgeF.
  Guanosine <=> Guanine. Guanosine + Orthophosphate <=> Guanine + alpha-D-Ribose 1-phosphate (R02147, EC 2.4.2.1). Catalysed by purine-nucleoside/S-methyl-5'-thioadenosine phosphorylase / adenosine deaminase: pgeF.
  1-(5'-Phosphoribosyl)-5-amino-4-imidazolecarboxamide <=> 5-Amino-4-imidazolecarboxyamide. 1-(5'-Phosphoribosyl)-5-amino-4-imidazolecarboxamide + Diphosphate <=> 5-Amino-4-imidazolecarboxyamide + 5-Phospho-alpha-D-ribose 1-diphosphate (R04378, EC 2.4.2.7). Catalysed by adenine phosphoribosyltransferase: MOXK02_10400.
  dAMP <=> dADP. ATP + dAMP <=> ADP + dADP (R01547, EC 2.7.4.3). Catalysed by adenylate kinase: adk.
  AMP <=> Adenine. AMP + Diphosphate <=> Adenine + 5-Phospho-alpha-D-ribose 1-diphosphate (R00190, EC 2.4.2.7). Catalysed by adenine phosphoribosyltransferase: MOXK02_10400.
  Adenosine <=> Adenine. Adenosine + Orthophosphate <=> Adenine + alpha-D-Ribose 1-phosphate (R01561, EC 2.4.2.1). Catalysed by purine-nucleoside/S-methyl-5'-thioadenosine phosphorylase / adenosine deaminase: pgeF.
  (S)-Allantoin <=> (R)(-)-Allantoin (R03925, EC 5.1.99.3). Catalysed by allantoin racemase: MOXK02_24060.
  Urea => HCO3- + Ammonia. Urea + 2 H2O <=> HCO3- + 2 Ammonia (R13420, EC 3.5.1.5). Catalysed by urease subunit alpha: ureC (MOXK02_21080); urease subunit gamma: ureA (MOXK02_21090).
  ATP => AMP. ATP + H2O <=> AMP + Diphosphate (R00087, EC 3.6.1.9). Catalysed by nucleoside triphosphate diphosphatase: mazG (MOXK02_21630).
  3',5'-Cyclic AMP => AMP. 3',5'-Cyclic AMP + H2O <=> AMP (R00191, EC 3.1.4.53). Catalysed by 3',5'-cyclic-AMP phosphodiesterase: cpdA (MOXK02_00480).
  dGTP => dGMP. dGTP + H2O <=> dGMP + Diphosphate (R01855, EC 3.6.1.-). Catalysed by XTP/dITP diphosphohydrolase: rdgB (MOXK02_02100).
  dGMP <=> dGDP. ATP + dGMP <=> ADP + dGDP (R02090, EC 2.7.4.8). Catalysed by guanylate kinase: gmk.
  N6-Succino-2-amino-2'-deoxyadenylate => dZMP. N6-Succino-2-amino-2'-deoxyadenylate <=> dZMP + Fumarate (R12851, EC 4.3.2.2). Catalysed by adenylosuccinate lyase: purB.
  dZMP => dZDP. dZMP + ATP <=> dZDP + ADP (R12852, EC 2.7.4.8). Catalysed by guanylate kinase: gmk.
  dZDP => dZTP. dZDP + ATP <=> dZTP + ADP (R12853, EC 2.7.4.6). Catalysed by nucleoside-diphosphate kinase: ndk.
  GTP => GMP. GTP + H2O <=> GMP + Diphosphate (R00426, EC 3.6.1.9). Catalysed by nucleoside triphosphate diphosphatase: mazG.
  GTP => Guanosine 3'-diphosphate 5'-triphosphate. ATP + GTP <=> AMP + Guanosine 3'-diphosphate 5'-triphosphate (R00429, EC 2.7.6.5). Catalysed by GTP diphosphokinase / guanosine-3',5'-bis(diphosphate) 3'-diphosphatase: MOXK02_06730.
  Guanosine 3'-diphosphate 5'-triphosphate <=> Guanosine 3',5'-bis(diphosphate). Guanosine 3'-diphosphate 5'-triphosphate + H2O <=> Guanosine 3',5'-bis(diphosphate) + Orthophosphate (R03409, EC 3.6.1.11, 3.6.1.40). Catalysed by exopolyphosphatase / guanosine-5'-triphosphate,3'-diphosphate pyrophosphatase: ppx (MOXK02_18580).
  Guanosine 3',5'-bis(diphosphate) <=> GDP. Guanosine 3',5'-bis(diphosphate) + H2O <=> GDP + Diphosphate (R00336, EC 3.1.7.2). Catalysed by GTP diphosphokinase / guanosine-3',5'-bis(diphosphate) 3'-diphosphatase: MOXK02_06730.
  IDP <=> ITP. ATP + IDP <=> ADP + ITP (R00722, EC 2.7.4.6). Catalysed by nucleoside-diphosphate kinase: ndk.
  ITP => IMP. ITP + H2O <=> IMP + Diphosphate (R00720, EC 3.6.1.66). Catalysed by XTP/dITP diphosphohydrolase: rdgB; nucleoside triphosphate diphosphatase: mazG.
  XTP => Xanthosine 5'-phosphate. XTP + H2O <=> Xanthosine 5'-phosphate + Diphosphate (R02720, EC 3.6.1.66). Catalysed by XTP/dITP diphosphohydrolase: rdgB.
  dIDP <=> dITP. ATP + dIDP <=> ADP + dITP (R03530, EC 2.7.4.6). Catalysed by nucleoside-diphosphate kinase: ndk.
  dITP => 2'-Deoxyinosine 5'-phosphate. dITP + H2O <=> 2'-Deoxyinosine 5'-phosphate + Diphosphate (R03531, EC 3.6.1.66). Catalysed by XTP/dITP diphosphohydrolase: rdgB.
  Sulfate => Adenylyl sulfate. ATP + Sulfate <=> Diphosphate + Adenylyl sulfate (R00529, EC 2.7.7.4). Catalysed by sulfate adenylyltransferase: sat (MOXK02_11310).

Name of this pathway: Purine metabolism - Moraxella sp. K02
KEGG pathway mork00230
Class: Metabolism > Nucleotide metabolism

[Modules complete in this genome]
  De novo purine biosynthesis, PRPP + glutamine => IMP (M00048)
  Adenine ribonucleotide biosynthesis, IMP => ADP,ATP (M00049)
  Guanine ribonucleotide biosynthesis, IMP => GDP,GTP (M00050)
  Deoxyribonucleotide biosynthesis, ADP/GDP/CDP/UDP => dATP/dGTP/dCTP/dUTP (M00053)
  Purine degradation, xanthine => urea (M00546)
